Pathway: Metabolic pathways - Mesorhizobium amorphae (part 9 of 10)
KEGG pathway mamo01100
Organism: Mesorhizobium amorphae (Prokaryotes > Bacteria > Alphaproteobacteria > Mesorhizobium)
Projected from a reference pathway through KEGG orthologs, so not all of it need apply to this organism.

[Further reactions]
* (S)-Ureidoglycolate <=> Urea. (S)-Ureidoglycolate <=> Glyoxylate + Urea (R00776, EC 4.3.2.3). Catalysed by ureidoglycolate lyase: A6B35_05860.
* Urea-1-carboxylate <=> CO2. Urea-1-carboxylate + H2O <=> 2 CO2 + 2 Ammonia (R00005, EC 3.5.1.54). Catalysed by allophanate hydrolase: A6B35_21290.
* Urea <=> HCO3-. Urea + 2 H2O <=> HCO3- + 2 Ammonia (R13420, EC 3.5.1.5). Catalysed by urease subunit alpha: ureC (A6B35_05405); urease subunit beta: ureB (A6B35_05390); urease subunit gamma: ureA (A6B35_05375).
* HCO3- <=> CO2. HCO3- + H+ <=> CO2 + H2O (R10092, EC 4.2.1.1). Catalysed by carbonic anhydrase: A6B35_02770; carbonic anhydrase: A6B35_32945.
* Starch <=> alpha-D-Glucose. Starch + H2O <=> D-Glucose + Starch (R01790, EC 3.2.1.3). Catalysed by glucoamylase: A6B35_02955.
* Maltose <=> D-Glucose. Maltose + H2O <=> 2 D-Glucose (R00028, EC 3.2.1.20). Catalysed by alpha-glucosidase: A6B35_05950, A6B35_12235.
* Tetrahydrobiopterin <=> 4a-Hydroxytetrahydrobiopterin. L-Phenylalanine + Tetrahydrobiopterin + Oxygen <=> L-Tyrosine + 4a-Hydroxytetrahydrobiopterin (R07211, EC 1.14.16.1). Catalysed by phenylalanine-4-hydroxylase: A6B35_04635.
* 4a-Hydroxytetrahydrobiopterin <=> Dihydrobiopterin. 4a-Hydroxytetrahydrobiopterin <=> Dihydrobiopterin + H2O (R04734, EC 4.2.1.96). Catalysed by 4a-hydroxytetrahydrobiopterin dehydratase: A6B35_03445.
* Tetrahydrobiopterin <=> 7,8-Dihydrobiopterin. Tetrahydrobiopterin + NADP+ <=> 7,8-Dihydrobiopterin + NADPH + H+ (R11765, EC 1.5.1.3). Catalysed by dihydrofolate reductase: A6B35_22640.
* L-Ornithine <=> L-Proline. L-Ornithine <=> L-Proline + Ammonia (R00671, EC 4.3.1.12). Catalysed by ornithine cyclodeaminase: A6B35_16735.
* N-Acetylneuraminate <=> N-Acetyl-D-mannosamine. N-Acetylneuraminate <=> N-Acetyl-D-mannosamine + Pyruvate (R01811, EC 4.1.3.3). Catalysed by N-acetylneuraminate lyase: A6B35_14000.
* Tyramine <=> 4-Hydroxyphenylacetaldehyde. Tyramine + H2O + Oxygen <=> 4-Hydroxyphenylacetaldehyde + Ammonia + Hydrogen peroxide (R02382, EC 1.4.3.4). Catalysed by monoamine oxidase: A6B35_01150, A6B35_03490.
* Reduced FMN <=> FMN. Reduced FMN + NADP+ <=> FMN + NADPH + H+ (R05706, EC 1.5.1.38). Catalysed by FMN reductase: A6B35_14450, A6B35_32665.
* Reduced FMN <=> Dimethylbenzimidazole. Reduced FMN + Oxygen <=> Dimethylbenzimidazole + D-Erythrose 4-phosphate + H2O (R09083, EC 1.13.11.79). Catalysed by 5,6-dimethylbenzimidazole synthase: A6B35_13695.
* 2-Hydroxyhepta-2,4-dienedioate <=> 2,4-Dihydroxyhept-2-enedioate. 2-Hydroxyhepta-2,4-dienedioate + H2O <=> 2,4-Dihydroxyhept-2-enedioate (R06897, EC 4.2.1.-). Catalysed by 2-oxo-hept-3-ene-1,7-dioate hydratase: A6B35_09725.
* 2-Oxohept-3-enedioate <=> 2,4-Dihydroxyhept-2-enedioate. 2-Oxohept-3-enedioate + H2O <=> 2,4-Dihydroxyhept-2-enedioate (R04132, EC 4.2.1.-). Catalysed by 2-oxo-hept-3-ene-1,7-dioate hydratase: A6B35_09725.
* Formaldehyde <=> S-(Hydroxymethyl)glutathione. Glutathione + Formaldehyde <=> S-(Hydroxymethyl)glutathione (R06982, EC 4.4.1.22). Catalysed by S-(hydroxymethyl)glutathione synthase: A6B35_20710, A6B35_25035.
* S-(Hydroxymethyl)glutathione <=> S-Formylglutathione. S-(Hydroxymethyl)glutathione + NAD+ <=> S-Formylglutathione + NADH + H+ (R06983, EC 1.1.1.284). Catalysed by S-(hydroxymethyl)glutathione dehydrogenase / alcohol dehydrogenase: A6B35_20705, A6B35_25030, A6B35_29705.
* Methylamine <=> N-Methyl-L-glutamate. Methylamine + L-Glutamate <=> Ammonia + N-Methyl-L-glutamate (R01586, EC 2.1.1.21). Catalysed by methylamine---glutamate N-methyltransferase subunit A: A6B35_11090; methylamine---glutamate N-methyltransferase subunit B: A6B35_11085; methylamine---glutamate N-methyltransferase subunit C: A6B35_11080.
* N-Methyl-L-glutamate <=> Formaldehyde. N-Methyl-L-glutamate + Acceptor + H2O <=> L-Glutamate + Formaldehyde + Reduced acceptor (R00609, EC 1.5.99.5). Catalysed by methylglutamate dehydrogenase subunit A: A6B35_11070, A6B35_21920; methylglutamate dehydrogenase subunit B: A6B35_11065, A6B35_21925; methylglutamate dehydrogenase subunit C: A6B35_11060, A6B35_21930; methylglutamate dehydrogenase subunit D: A6B35_11055, A6B35_21935.
* Trimethylamine <=> Trimethylamine N-oxide. Trimethylamine + NADPH + H+ + Oxygen <=> Trimethylamine N-oxide + NADP+ + H2O (R05623, EC 1.14.13.148). Catalysed by trimethylamine monooxygenase: A6B35_11145.
* D-Galacturonate <=> D-Galactaro-1,5-lactone. D-Galacturonate + NAD+ <=> D-Galactaro-1,5-lactone + NADH + H+ (R10841, EC 1.1.1.203). Catalysed by uronate dehydrogenase: A6B35_24150.
* Molybdoenzyme molybdenum cofactor <=> Guanylyl molybdenum cofactor. Molybdoenzyme molybdenum cofactor + GTP <=> Guanylyl molybdenum cofactor + Diphosphate (R11581, EC 2.7.7.77). Catalysed by molybdenum cofactor guanylyltransferase: A6B35_19010.
* Molybdoenzyme molybdenum cofactor <=> Cytidylyl molybdenum cofactor. Molybdoenzyme molybdenum cofactor + CTP <=> Cytidylyl molybdenum cofactor + Diphosphate (R11582, EC 2.7.7.76). Catalysed by molybdenum cofactor cytidylyltransferase: A6B35_17955.
* Ureidoacrylate <=> Aminoacrylate. Ureidoacrylate + H2O <=> Aminoacrylate + Carbamate (R09980, EC 3.5.1.110). Catalysed by ureidoacrylate peracid hydrolase: A6B35_18665.
* Dopamine <=> 3,4-Dihydroxyphenylacetaldehyde. Dopamine + H2O + Oxygen <=> 3,4-Dihydroxyphenylacetaldehyde + Ammonia + Hydrogen peroxide (R04300, EC 1.4.3.4). Catalysed by monoamine oxidase: A6B35_01150, A6B35_03490.
* 3-Methoxytyramine <=> 3-Methoxy-4-hydroxyphenylacetaldehyde. 3-Methoxytyramine + H2O + Oxygen <=> 3-Methoxy-4-hydroxyphenylacetaldehyde + Hydrogen peroxide + Ammonia (R04890, EC 1.4.3.4). Catalysed by monoamine oxidase: A6B35_01150, A6B35_03490.
* 5-Oxoproline <=> L-Glutamate. ATP + 5-Oxoproline + 2 H2O <=> ADP + Orthophosphate + L-Glutamate (R00251, EC 3.5.2.9). Catalysed by 5-oxoprolinase (ATP-hydrolysing): A6B35_23065.
* Propanoate <=> Propanoyl-CoA. ATP + Propanoate + CoA <=> ADP + Orthophosphate + Propanoyl-CoA (R00920, EC 6.2.1.13). Catalysed by acetate---CoA ligase (ADP-forming): A6B35_33250, A6B35_33510, A6B35_33570.
* Propanoate <=> Propanoyl-CoA. ATP + Propanoate + CoA <=> AMP + Diphosphate + Propanoyl-CoA (R00925, EC 6.2.1.1, 6.2.1.17). Catalysed by acetyl-CoA synthetase: A6B35_02560, A6B35_14125; propionyl-CoA synthetase: prpE (A6B35_06615).
* Propanoate <=> Propanoyl-CoA. Acetyl-CoA + Propanoate <=> Acetate + Propanoyl-CoA (R00928, EC 2.8.3.1). Catalysed by propionate CoA-transferase: A6B35_28060.
* Propanoate <=> Propanoyl phosphate. ATP + Propanoate <=> ADP + Propanoyl phosphate (R01353, EC 2.7.2.1). Catalysed by acetate kinase: A6B35_08300.
* D-Tagatose 6-phosphate <=> D-Tagatose 1,6-bisphosphate. D-Tagatose 6-phosphate + ATP <=> D-Tagatose 1,6-bisphosphate + ADP (R03236, EC 2.7.1.11). Catalysed by ATP-dependent phosphofructokinase / diphosphate-dependent phosphofructokinase: A6B35_06005.
* D-Tagatose 6-phosphate <=> D-Fructose 6-phosphate (R11623, EC 5.1.3.40). Catalysed by D-tagatose 6-phosphate 4-epimerase: A6B35_10795.
* myo-Inositol 4-phosphate <=> myo-Inositol. myo-Inositol 4-phosphate + H2O <=> myo-Inositol + Orthophosphate (R01186, EC 3.1.3.25). Catalysed by myo-inositol-1(or 4)-monophosphatase: A6B35_01990, A6B35_04490, A6B35_16440.
* Glycerone <=> Glycerone phosphate. Phosphoenolpyruvate + Glycerone <=> Pyruvate + Glycerone phosphate (R01012, EC 2.7.1.121). Catalysed by phosphoenolpyruvate---glycerone phosphotransferase subunit DhaK: A6B35_06640, A6B35_10970, A6B35_24120, A6B35_24135; phosphoenolpyruvate---glycerone phosphotransferase subunit DhaL: A6B35_06665, A6B35_10965, A6B35_24125, A6B35_24140; phosphoenolpyruvate---glycerone phosphotransferase subunit DhaM: A6B35_06660.
* N-Carbamoylputrescine <=> Putrescine. N-Carbamoylputrescine + H2O <=> Putrescine + CO2 + Ammonia (R01152, EC 3.5.1.53). Catalysed by N-carbamoylputrescine amidase: A6B35_14495.
* 4-Aminobutyraldehyde <=> 4-Aminobutanoate. 4-Aminobutyraldehyde + NADP+ + H2O <=> 4-Aminobutanoate + NADPH + H+ (R01986, EC 1.2.1.3). Catalysed by aldehyde dehydrogenase (NAD+): A6B35_06190, A6B35_10605, A6B35_11355, A6B35_16790, A6B35_24905.
* 4-Aminobutyraldehyde <=> 4-Aminobutanoate. 4-Aminobutyraldehyde + NAD+ + H2O <=> 4-Aminobutanoate + NADH + H+ (R02549, EC 1.2.1.19, 1.2.1.3). Catalysed by aldehyde dehydrogenase (NAD+): A6B35_06190, A6B35_10605, A6B35_11355, A6B35_16790, A6B35_24905; aminobutyraldehyde dehydrogenase: A6B35_06910, A6B35_29580.
* Putrescine <=> 4-Aminobutyraldehyde. Putrescine + Pyruvate <=> 4-Aminobutyraldehyde + L-Alanine (R08714, EC 2.6.1.113). Catalysed by putrescine---pyruvate transaminase: A6B35_09770, A6B35_21650, A6B35_24935.
* 5-Hydroxy-N-formylkynurenine <=> 5-Hydroxykynurenine. 5-Hydroxy-N-formylkynurenine + H2O <=> 5-Hydroxykynurenine + Formate (R04911, EC 3.5.1.9). Catalysed by arylformamidase: A6B35_18860, A6B35_32730.
* L-Noradrenaline <=> 3,4-Dihydroxymandelaldehyde. L-Noradrenaline + H2O + Oxygen <=> 3,4-Dihydroxymandelaldehyde + Ammonia + Hydrogen peroxide (R02532, EC 1.4.3.4). Catalysed by monoamine oxidase: A6B35_01150, A6B35_03490.
* 3,4-Dihydroxymandelaldehyde <=> L-Adrenaline. L-Adrenaline + H2O + Oxygen <=> 3,4-Dihydroxymandelaldehyde + Methylamine + Hydrogen peroxide (R02919, EC 1.4.3.4). Catalysed by monoamine oxidase: A6B35_01150, A6B35_03490.
* L-Metanephrine <=> 3-Methoxy-4-hydroxyphenylglycolaldehyde. L-Metanephrine + H2O + Oxygen <=> 3-Methoxy-4-hydroxyphenylglycolaldehyde + Hydrogen peroxide + Methylamine (R04894, EC 1.4.3.4). Catalysed by monoamine oxidase: A6B35_01150, A6B35_03490.
* 3,4-Dihydroxymandelaldehyde <=> 3,4-Dihydroxyphenylethyleneglycol. 3,4-Dihydroxyphenylethyleneglycol + NAD+ <=> 3,4-Dihydroxymandelaldehyde + NADH + H+ (R04880, EC 1.1.1.1). Catalysed by alcohol dehydrogenase: A6B35_21400; S-(hydroxymethyl)glutathione dehydrogenase / alcohol dehydrogenase: A6B35_20705, A6B35_25030, A6B35_29705; alcohol dehydrogenase, propanol-preferring: A6B35_08365.
* L-Normetanephrine <=> 3-Methoxy-4-hydroxyphenylglycolaldehyde. L-Normetanephrine + H2O + Oxygen <=> 3-Methoxy-4-hydroxyphenylglycolaldehyde + Ammonia + Hydrogen peroxide (R04893, EC 1.4.3.4). Catalysed by monoamine oxidase: A6B35_01150, A6B35_03490.
* Creatine <=> Sarcosine. Creatine + H2O <=> Sarcosine + Urea (R01566, EC 3.5.3.3). Catalysed by creatinase: A6B35_32655.
* Creatinine <=> Creatine. Creatinine + H2O <=> Creatine (R01884, EC 3.5.2.10). Catalysed by creatinine amidohydrolase: A6B35_22020.
* Creatinine <=> N-Methylhydantoin. Creatinine + H2O <=> N-Methylhydantoin + Ammonia (R02922, EC 3.5.4.21). Catalysed by cytosine/creatinine deaminase: A6B35_06975, A6B35_21995.
* N-Methylhydantoin <=> N-Carbamoylsarcosine. ATP + N-Methylhydantoin + 2 H2O <=> ADP + Orthophosphate + N-Carbamoylsarcosine (R03187, EC 3.5.2.14). Catalysed by N-methylhydantoinase A: A6B35_06205, A6B35_24165, A6B35_24990; N-methylhydantoinase B: A6B35_06210, A6B35_24160, A6B35_24985.
* L-Glutamate 5-semialdehyde <=> L-Glutamate. L-Glutamate 5-semialdehyde + NAD+ + H2O <=> L-Glutamate + NADH + H+ (R00245, EC 1.2.1.88). Catalysed by RHH-type transcriptional regulator, proline utilization regulon repressor / proline dehydrogenase / delta 1-pyrroline-5-carboxylate dehydrogenase: A6B35_21500.
* 3'-Phosphoadenylyl sulfate <=> Adenylyl sulfate. 3'-Phosphoadenylyl sulfate + H2O <=> Adenylyl sulfate + Orthophosphate (R00508, EC 3.1.3.7). Catalysed by 3'(2'), 5'-bisphosphate nucleotidase: A6B35_12165.
* Parapyruvate <=> Pyruvate. Parapyruvate <=> 2 Pyruvate (R00008, EC 4.1.3.17). Catalysed by 4-hydroxy-4-methyl-2-oxoglutarate aldolase: A6B35_25145.
* Galactitol <=> D-Tagatose. Galactitol + NAD+ <=> D-Tagatose + NADH + H+ (R02928, EC 1.1.1.16). Catalysed by galactitol 2-dehydrogenase / sorbitol dehydrogenase: A6B35_05485, A6B35_10270, A6B35_14975.
* D-Tagatose <=> D-Tagatose 6-phosphate. ATP + D-Tagatose <=> ADP + D-Tagatose 6-phosphate (R02927, EC 2.7.1.101). Catalysed by tagatose kinase: A6B35_10280, A6B35_10790.
* D-Galactose <=> D-Galactono-1,4-lactone. D-Galactose + NAD+ <=> D-Galactono-1,4-lactone + NADH + H+ (R01094, EC 1.1.1.48). Catalysed by D-galactose 1-dehydrogenase: A6B35_19870; galactose dehydrogenase: A6B35_04175.
* D-Galactose <=> D-Galactono-1,4-lactone. D-Galactose + NADP+ <=> D-Galactono-1,4-lactone + NADPH + H+ (R01097, EC 1.1.1.120, 1.1.1.48). Catalysed by D-galactose 1-dehydrogenase: A6B35_19870; galactose dehydrogenase: A6B35_04175.
* Raffinose <=> Sucrose. Raffinose + H2O <=> D-Galactose + Sucrose (R01103, EC 3.2.1.22). Catalysed by alpha-galactosidase: A6B35_27230, A6B35_27255.
* Melibiose <=> D-Glucose. Melibiose + H2O <=> D-Galactose + D-Glucose (R01101, EC 3.2.1.22). Catalysed by alpha-galactosidase: A6B35_27230, A6B35_27255.
* D-Gal alpha 1->6D-Gal alpha 1->6D-Glucose <=> D-Galactose. D-Gal alpha 1->6D-Gal alpha 1->6D-Glucose + H2O <=> D-Galactose + Melibiose (R05549, EC 3.2.1.22). Catalysed by alpha-galactosidase: A6B35_27230, A6B35_27255.
* Raffinose <=> Stachyose. Stachyose + H2O <=> Raffinose + D-Galactose (R03634, EC 3.2.1.22). Catalysed by alpha-galactosidase: A6B35_27230, A6B35_27255.
* sn-Glycerol 3-phosphate <=> Glycerone phosphate. sn-Glycerol 3-phosphate + NAD+ <=> Glycerone phosphate + NADH + H+ (R00842, EC 1.1.1.94). Catalysed by glycerol-3-phosphate dehydrogenase (NAD(P)+): A6B35_03025.
* sn-Glycerol 3-phosphate <=> Glycerone phosphate. sn-Glycerol 3-phosphate + NADP+ <=> Glycerone phosphate + NADPH + H+ (R00844, EC 1.1.1.94). Catalysed by glycerol-3-phosphate dehydrogenase (NAD(P)+): A6B35_03025.
* sn-Glycerol 3-phosphate <=> Glycerol. ATP + Glycerol <=> ADP + sn-Glycerol 3-phosphate (R00847, EC 2.7.1.30). Catalysed by glycerol kinase: A6B35_18515.
* sn-Glycerol 3-phosphate <=> Glycerone phosphate. sn-Glycerol 3-phosphate + FAD <=> Glycerone phosphate + FADH2 (R00848, EC 1.1.5.3). Catalysed by glycerol-3-phosphate dehydrogenase: A6B35_18480, A6B35_22660, A6B35_24445.
* sn-Glycerol 3-phosphate <=> 1-Acyl-sn-glycerol 3-phosphate. Acyl phosphate + sn-Glycerol 3-phosphate <=> 1-Acyl-sn-glycerol 3-phosphate + Orthophosphate (R12241, EC 2.3.1.275). Catalysed by acyl phosphate:glycerol-3-phosphate acyltransferase: A6B35_18590.
* 1,2-Diacyl-sn-glycerol <=> Phosphatidate. ATP + 1,2-Diacyl-sn-glycerol <=> ADP + Phosphatidate (R02240, EC 2.7.1.107). Catalysed by diacylglycerol kinase (ATP): A6B35_20530; diacylglycerol kinase (ATP): A6B35_26205.
* N-Acetyl-D-glucosamine 6-phosphate <=> D-Glucosamine 6-phosphate. N-Acetyl-D-glucosamine 6-phosphate + H2O <=> D-Glucosamine 6-phosphate + Acetate (R02059, EC 3.5.1.25). Catalysed by N-acetylglucosamine-6-phosphate deacetylase: A6B35_06130.
* N-Acetyl-D-glucosamine 6-phosphate <=> N-Acetyl-D-mannosamine 6-phosphate (R02087, EC 5.1.3.9). Catalysed by N-acylglucosamine-6-phosphate 2-epimerase: A6B35_25520.
* N-Acetyl-D-glucosamine 6-phosphate <=> N-Acetylmuramic acid 6-phosphate. (R)-Lactate + N-Acetyl-D-glucosamine 6-phosphate <=> N-Acetylmuramic acid 6-phosphate + H2O (R08555, EC 4.2.1.126). Catalysed by N-acetylmuramic acid 6-phosphate etherase: A6B35_06150.
* 1-Aminocyclopropane-1-carboxylate <=> 2-Oxobutanoate. 1-Aminocyclopropane-1-carboxylate + H2O <=> 2-Oxobutanoate + Ammonia (R00997, EC 3.5.99.7). Catalysed by 1-aminocyclopropane-1-carboxylate deaminase: A6B35_31935.
* Lactosylceramide <=> Globotriaosylceramide. H2O + Globotriaosylceramide <=> D-Galactose + Lactosylceramide (R05961, EC 3.2.1.22). Catalysed by alpha-galactosidase: A6B35_27230, A6B35_27255.
* 4-Deoxy-L-threo-hex-4-enopyranuronate <=> 5-Dehydro-4-deoxy-D-glucuronate (R13196, EC 4.2.99.25). Catalysed by unsaturated pyranuronate lyase: A6B35_02460.
* CDP-diacylglycerol <=> Phosphatidylglycerophosphate. CDP-diacylglycerol + sn-Glycerol 3-phosphate <=> CMP + Phosphatidylglycerophosphate (R01801, EC 2.7.8.5). Catalysed by CDP-diacylglycerol---glycerol-3-phosphate 3-phosphatidyltransferase: A6B35_14680.
* CDP-diacylglycerol + Phosphatidylglycerol <=> Cardiolipin. Phosphatidylglycerol + CDP-diacylglycerol <=> Cardiolipin + CMP (R02030, EC 2.7.8.41). Catalysed by cardiolipin synthase (CMP-forming): A6B35_13660, A6B35_13840.
* Cardiolipin <=> Phosphatidylglycerol. 2 Phosphatidylglycerol <=> Cardiolipin + Glycerol (R07390, EC 2.7.8.-). Catalysed by cardiolipin synthase A/B: A6B35_16375.
* Cardiolipin <=> Phosphatidylglycerol. Phosphatidylglycerol + Phosphatidylethanolamine <=> Cardiolipin + Ethanolamine (R11062, EC 2.7.8.-). Catalysed by cardiolipin synthase C: A6B35_27145.
* D-Glucose 6-phosphate <=> D-Glucose. ATP + D-Glucose <=> ADP + D-Glucose 6-phosphate (R00299, EC 2.7.1.2). Catalysed by glucokinase: A6B35_04025; glucokinase: A6B35_10710.
* D-Glucose 6-phosphate <=> D-Fructose 6-phosphate (R00771, EC 5.3.1.9). Catalysed by glucose-6-phosphate isomerase: A6B35_07065.
* D-Ornithine <=> 5-Amino-2-oxopentanoic acid. D-Ornithine + 2-Oxo acid <=> 5-Amino-2-oxopentanoic acid + D-Amino acid (R02459, EC 2.6.1.21). Catalysed by D-alanine transaminase: A6B35_19425.
* Glutathione <=> Cys-Gly. Glutathione + H2O <=> Cys-Gly + L-Glutamate (R00494, EC 3.4.19.13). Catalysed by gamma-glutamyltranspeptidase / glutathione hydrolase: ggt (A6B35_08175), A6B35_11385.
* Cys-Gly <=> Glycine + L-Cysteine. Cys-Gly + H2O <=> L-Cysteine + Glycine (R00899, EC 3.4.11.1, 3.4.11.2). Catalysed by leucyl aminopeptidase: A6B35_07795, A6B35_13345; aminopeptidase N: pepN (A6B35_12680).
* Glutathione <=> (5-L-Glutamyl)-L-amino acid. Glutathione + L-Amino acid <=> Cys-Gly + (5-L-Glutamyl)-L-amino acid (R01262, EC 2.3.2.2). Catalysed by gamma-glutamyltranspeptidase / glutathione hydrolase: ggt, A6B35_11385.
* Glutathione <=> R-S-Glutathione. RX + Glutathione <=> Halide + R-S-Glutathione (R03522, EC 2.5.1.18). Catalysed by glutathione S-transferase: A6B35_01370, A6B35_01505, A6B35_04045, A6B35_04130, A6B35_05415, A6B35_13100, A6B35_13600, A6B35_15805, A6B35_16130, A6B35_17755, A6B35_22415, A6B35_26010.
* R-S-Glutathione <=> R-S-Cysteinylglycine. R-S-Glutathione + H2O <=> R-S-Cysteinylglycine + L-Glutamate (R03916, EC 2.3.2.2). Catalysed by gamma-glutamyltranspeptidase / glutathione hydrolase: ggt, A6B35_11385.
* R-S-Cysteinylglycine <=> S-Substituted L-cysteine. R-S-Cysteinylglycine + H2O <=> S-Substituted L-cysteine + Glycine (R04951, EC 3.4.11.1, 3.4.11.2). Catalysed by leucyl aminopeptidase: A6B35_07795, A6B35_13345; aminopeptidase N: pepN.
* Glutathione disulfide <=> Glutathione. 2 Glutathione + NADP+ <=> Glutathione disulfide + NADPH + H+ (R00115, EC 1.8.1.7). Catalysed by glutathione reductase (NADPH): A6B35_19150.
* Glutathione <=> 5-Oxoproline + Cys-Gly. Glutathione <=> Cys-Gly + 5-Oxoproline (R11861, EC 4.3.2.7). Catalysed by glutathione-specific gamma-glutamylcyclotransferase: A6B35_00645, A6B35_22060, A6B35_23310.
* Glutathione disulfide <=> Glutathione. 2 Glutathione + ROOH <=> Glutathione disulfide + H2O + ROH (R12578, EC 1.11.1.27). Catalysed by glutaredoxin/glutathione-dependent peroxiredoxin: A6B35_11885.
* L-Fuculose 1-phosphate <=> Glycerone phosphate. L-Fuculose 1-phosphate <=> Glycerone phosphate + (S)-Lactaldehyde (R02262, EC 4.1.2.17). Catalysed by L-fuculose-phosphate aldolase: A6B35_25650.
* L-Fucose <=> L-Fucono-1,5-lactone. L-Fucose + NAD+ <=> L-Fucono-1,5-lactone + NADH + H+ (R08926, EC 1.1.1.122). Catalysed by D-threo-aldose 1-dehydrogenase: A6B35_17475, A6B35_29150.
* L-Fucono-1,5-lactone <=> L-Fuconate. L-Fucono-1,5-lactone + H2O <=> L-Fuconate (R10689, EC 3.1.1.120). Catalysed by L-fucono-1,5-lactonase: A6B35_29175.
* Nitroalkane <=> Nitrite. Ethylnitronate + Oxygen + Reduced FMN <=> Acetaldehyde + Nitrite + FMN + H2O (R00025, EC 1.13.12.16). Catalysed by nitronate monooxygenase: A6B35_33630, A6B35_33700.
* Peptide <=> L-Proline. Peptide + H2O <=> L-Proline + Peptide (R00135, EC 3.4.11.5). Catalysed by proline iminopeptidase: A6B35_13085, A6B35_25255.
* (R)-Malate <=> Pyruvate. (R)-Malate + NAD+ <=> Pyruvate + CO2 + NADH + H+ (R00215, EC 1.1.1.83). Catalysed by tartrate dehydrogenase/decarboxylase / D-malate dehydrogenase: A6B35_24910.
* 4-Carboxy-4-hydroxy-2-oxoadipate <=> Oxaloacetate. 4-Carboxy-4-hydroxy-2-oxoadipate <=> Oxaloacetate + Pyruvate (R00350, EC 4.1.3.17). Catalysed by 4-hydroxy-4-methyl-2-oxoglutarate aldolase: A6B35_25145.
* 4-Hydroxy-2-oxoglutarate <=> Glyoxylate. 4-Hydroxy-2-oxoglutarate <=> Pyruvate + Glyoxylate (R00470, EC 4.1.3.42). Catalysed by 2-dehydro-3-deoxyphosphogluconate aldolase / (4S)-4-hydroxy-2-oxoglutarate aldolase: A6B35_27830.
* L-Asparagine <=> L-Aspartate. ATP + L-Aspartate + L-Glutamine + H2O <=> AMP + Diphosphate + L-Asparagine + L-Glutamate (R00578, EC 6.3.5.4). Catalysed by asparagine synthase (glutamine-hydrolysing): A6B35_06510, A6B35_32965.
* ITP <=> IMP. ITP + H2O <=> IMP + Diphosphate (R00720, EC 3.6.1.66). Catalysed by XTP/dITP diphosphohydrolase: A6B35_04090; nucleoside triphosphate diphosphatase: A6B35_19410.
* ITP <=> IDP. ATP + IDP <=> ADP + ITP (R00722, EC 2.7.4.6). Catalysed by nucleoside-diphosphate kinase: ndk.
* Ethanol <=> Acetaldehyde. Ethanol + NAD+ <=> Acetaldehyde + NADH + H+ (R00754, EC 1.1.1.1). Catalysed by alcohol dehydrogenase: A6B35_21400; S-(hydroxymethyl)glutathione dehydrogenase / alcohol dehydrogenase: A6B35_20705, A6B35_25030, A6B35_29705; alcohol dehydrogenase, propanol-preferring: A6B35_08365.
* Mannitol <=> D-Fructose. Mannitol + NAD+ <=> D-Fructose + NADH + H+ (R00868, EC 1.1.1.67). Catalysed by mannitol 2-dehydrogenase: A6B35_05490.
* D-Sorbitol <=> D-Fructose. D-Sorbitol + NAD+ <=> D-Fructose + NADH + H+ (R00875, EC 1.1.1.-). Catalysed by galactitol 2-dehydrogenase / sorbitol dehydrogenase: A6B35_05485, A6B35_10270, A6B35_14975.
* D-Ribose <=> D-Ribose 5-phosphate. ATP + D-Ribose <=> ADP + D-Ribose 5-phosphate (R01051, EC 2.7.1.15). Catalysed by ribokinase: A6B35_15035, A6B35_17515, A6B35_28775, A6B35_29910.
* O-Acetyl-L-homoserine <=> L-Homocysteine. O-Acetyl-L-homoserine + Hydrogen sulfide <=> L-Homocysteine + Acetate (R01287, EC 2.5.1.49). Catalysed by O-acetylhomoserine (thiol)-lyase: A6B35_17425.
* Acyl-[acyl-carrier protein] <=> trans-2,3-Dehydroacyl-[acyl-carrier protein]. Acyl-[acyl-carrier protein] + NADP+ <=> trans-2,3-Dehydroacyl-[acyl-carrier protein] + NADPH + H+ (R01404, EC 1.3.1.10). Catalysed by enoyl-[acyl-carrier protein] reductase I: A6B35_07630, A6B35_11730.
* 5-Methylcytosine <=> Thymine. 5-Methylcytosine + H2O <=> Thymine + Ammonia (R01411, EC 3.5.4.1). Catalysed by cytosine/creatinine deaminase: A6B35_06975, A6B35_21995.
* D-Xylonate <=> 2-Dehydro-3-deoxy-D-xylonate. D-Xylonate <=> 2-Dehydro-3-deoxy-D-xylonate + H2O (R02429, EC 4.2.1.82). Catalysed by xylonate dehydratase: A6B35_07040.
* D-Xylose <=> D-Xylulose (R01432, EC 5.3.1.5). Catalysed by xylose isomerase: A6B35_06040, A6B35_15010.
* Cob(I)alamin <=> Cobamide coenzyme. ATP + Cob(I)alamin <=> Triphosphate + Cobamide coenzyme (R01492, EC 2.5.1.17). Catalysed by cob(I)alamin adenosyltransferase: A6B35_00460; cob(I)alamin adenosyltransferase: A6B35_22040.
* Deoxycytidine <=> dCMP. dCMP + H2O <=> Deoxycytidine + Orthophosphate (R01664, EC 3.1.3.5, 3.1.3.89). Catalysed by 5'/3'-nucleotidase: A6B35_21155; 5'-nucleotidase: A6B35_13025; 5'-nucleotidase / UDP-sugar diphosphatase: A6B35_27890.
* Pyridoxal <=> Pyridoxine. Pyridoxine + NADP+ <=> Pyridoxal + NADPH + H+ (R01708, EC 1.1.1.65). Catalysed by pyridoxine 4-dehydrogenase: A6B35_17380.
* Pyridoxal <=> Pyridoxamine. Pyridoxamine + H2O + Oxygen <=> Pyridoxal + Ammonia + Hydrogen peroxide (R01710, EC 1.4.3.5). Catalysed by pyridoxamine 5'-phosphate oxidase: A6B35_11715.
* Pyridoxal <=> Pyridoxine. Pyridoxine + Oxygen <=> Pyridoxal + Hydrogen peroxide (R01711, EC 1.4.3.5). Catalysed by pyridoxamine 5'-phosphate oxidase: A6B35_11715.
* (R)-S-Lactoylglutathione <=> (R)-Lactate. (R)-S-Lactoylglutathione + H2O <=> Glutathione + (R)-Lactate (R01736, EC 3.1.2.6). Catalysed by hydroxyacylglutathione hydrolase: A6B35_00715, A6B35_26290.
* O-Acetyl-L-homoserine <=> L-Homoserine. Acetyl-CoA + L-Homoserine <=> CoA + O-Acetyl-L-homoserine (R01776, EC 2.3.1.31). Catalysed by homoserine O-acetyltransferase/O-succinyltransferase: metX.
* Quinate <=> 3-Dehydroquinate. Quinate + NAD+ <=> 3-Dehydroquinate + NADH + H+ (R01872, EC 1.1.1.24). Catalysed by quinate/shikimate dehydrogenase (NAD+): A6B35_12285.
* D-Glucosamine <=> D-Glucosamine 6-phosphate. ATP + D-Glucosamine <=> ADP + D-Glucosamine 6-phosphate (R01961, EC 2.7.1.8). Catalysed by glucosamine kinase: A6B35_06145.
* O-Acetyl-L-homoserine <=> L-Homocysteine. O-Acetyl-L-homoserine + Thiosulfate + Thioredoxin + H+ <=> L-Homocysteine + Sulfite + Thioredoxin disulfide + Acetate (R02026). Catalysed by O-acetylhomoserine (thiol)-lyase: A6B35_17425.
* Imidazole-4-acetaldehyde <=> Imidazole-4-acetate. Imidazole-4-acetaldehyde + NAD+ + H2O <=> Imidazole-4-acetate + NADH + H+ (R04065, EC 1.2.1.3). Catalysed by aldehyde dehydrogenase (NAD+): A6B35_06190, A6B35_10605, A6B35_11355, A6B35_16790, A6B35_24905.
* N-Methylhistamine <=> Methylimidazole acetaldehyde. N-Methylhistamine + H2O + Oxygen <=> Methylimidazole acetaldehyde + Ammonia + Hydrogen peroxide (R04674, EC 1.4.3.4). Catalysed by monoamine oxidase: A6B35_01150, A6B35_03490.
* Mannitol <=> D-Mannitol 1-phosphate. D-Mannitol 1-phosphate + H2O <=> Mannitol + Orthophosphate (R02167, EC 3.1.3.22). Catalysed by mannitol-1-/sugar-/sorbitol-6-phosphatase: A6B35_02580.
* Nicotinamide-beta-riboside <=> Nicotinamide. Nicotinamide-beta-riboside + Orthophosphate <=> Nicotinamide + alpha-D-Ribose 1-phosphate (R02294, EC 2.4.2.1). Catalysed by purine-nucleoside phosphorylase: A6B35_28340; purine-nucleoside phosphorylase: A6B35_18235.
* Nicotinamide-beta-riboside <=> Nicotinamide D-ribonucleotide. Nicotinamide D-ribonucleotide + H2O <=> Nicotinamide-beta-riboside + Orthophosphate (R02323, EC 3.1.3.5). Catalysed by 5'/3'-nucleotidase: A6B35_21155; 5'-nucleotidase / UDP-sugar diphosphatase: A6B35_27890.
* Nicotinamide D-ribonucleotide <=> NAD+. NAD+ + H2O <=> AMP + Nicotinamide D-ribonucleotide (R00103, EC 3.6.1.9). Catalysed by nucleoside triphosphate diphosphatase: A6B35_19410.
* Nicotinamide D-ribonucleotide <=> NAD+. ATP + Nicotinamide D-ribonucleotide <=> Diphosphate + NAD+ (R00137, EC 2.7.7.18). Catalysed by nicotinate-nucleotide adenylyltransferase: A6B35_02330.
* Nicotinamide D-ribonucleotide <=> Nicotinate D-ribonucleotide. Nicotinamide D-ribonucleotide + H2O <=> Nicotinate D-ribonucleotide + Ammonia (R02322, EC 3.5.1.42). Catalysed by nicotinamide-nucleotide amidase: A6B35_19460.
* L-Rhamnose <=> L-Rhamnulose (R02437, EC 5.3.1.14). Catalysed by L-rhamnose isomerase / sugar isomerase: A6B35_08170.
* 2-Dehydro-3-deoxy-L-rhamnonate <=> 2,4-Diketo-3-deoxy-L-fuconate. 2-Dehydro-3-deoxy-L-rhamnonate + NAD+ <=> 2,4-Diketo-3-deoxy-L-fuconate + NADH + H+ (R11339, EC 1.1.1.401). Catalysed by 2-dehydro-3-deoxy-L-rhamnonate dehydrogenase (NAD+): A6B35_06440.
* Deoxycytidine <=> Deoxyuridine. Deoxycytidine + H2O <=> Deoxyuridine + Ammonia (R02485, EC 3.5.4.5). Catalysed by cytidine deaminase: A6B35_28345.
* Deoxyuridine <=> dUMP. ATP + Deoxyuridine <=> ADP + dUMP (R02099, EC 2.7.1.21). Catalysed by thymidine kinase: A6B35_26690.
* Deoxyuridine <=> dUMP. dUMP + H2O <=> Deoxyuridine + Orthophosphate (R02102, EC 3.1.3.5, 3.1.3.89). Catalysed by 5'/3'-nucleotidase: A6B35_21155; 5'-nucleotidase: A6B35_13025; 5'-nucleotidase / UDP-sugar diphosphatase: A6B35_27890.
* Deoxyuridine <=> Uracil. Deoxyuridine + Orthophosphate <=> Uracil + 2-Deoxy-D-ribose 1-phosphate (R02484, EC 2.4.2.4, 2.4.2.1). Catalysed by thymidine phosphorylase: A6B35_28335; purine-nucleoside phosphorylase: A6B35_28340; purine-nucleoside phosphorylase: A6B35_18235.
* (R)-Lactaldehyde <=> Methylglyoxal. (R)-Lactaldehyde + NAD+ <=> Methylglyoxal + NADH + H+ (R02527, EC 1.1.1.79). Catalysed by glyoxylate/hydroxypyruvate reductase: A6B35_07335, A6B35_24895, A6B35_29520, A6B35_30545.
* (R)-S-Lactoylglutathione <=> Methylglyoxal. (R)-S-Lactoylglutathione <=> Glutathione + Methylglyoxal (R02530, EC 4.4.1.5). Catalysed by lactoylglutathione lyase: A6B35_10575, A6B35_18245, A6B35_20380.
* beta-D-Fructose 6-phosphate <=> alpha-D-Glucose 6-phosphate. alpha-D-Glucose 6-phosphate <=> beta-D-Fructose 6-phosphate (R02740, EC 5.3.1.9). Catalysed by glucose-6-phosphate isomerase: A6B35_07065.
* 2-Deoxy-D-ribose 1-phosphate <=> 2-Deoxy-D-ribose 5-phosphate (R02749, EC 5.4.2.7). Catalysed by phosphopentomutase: A6B35_07720.
* 2-Deoxy-D-ribose 5-phosphate <=> D-Glyceraldehyde 3-phosphate. 2-Deoxy-D-ribose 5-phosphate <=> D-Glyceraldehyde 3-phosphate + Acetaldehyde (R01066, EC 4.1.2.4). Catalysed by deoxyribose-phosphate aldolase: A6B35_06195.
* 2-Deoxy-D-ribose 5-phosphate <=> Deoxyribose. 2-Deoxy-D-ribose 5-phosphate + ADP <=> Deoxyribose + ATP (R02750, EC 2.7.1.15). Catalysed by ribokinase: A6B35_15035, A6B35_17515, A6B35_28775, A6B35_29910.
